Cofactor and Prosthetic Group Biosynthesis in an organism or community that the file does not name (part 2 of 2)
Subsystem of target_model_Cluster25_nrps_ladderane_arylpolyene (kaist-sbml/gem), a genome-scale metabolic model of an organism or community that the file does not name. It holds 197 reactions and 185 genes.

102. sirohydrochlorin dehydrogenase (NAD), EC 1.3.1.76
   NAD+ + dihydrosirohydrochlorin => H+ + NADH + sirohydrochlorin  (cytoplasm)
   Genes: SAP1_RS34990

103. uroporphyrinogen decarboxylase (uroporphyrinogen III), EC 4.1.1.37
   Uroporphyrinogen III + 4 H+ => Coproporphyrinogen III + 4 CO2  (cytoplasm)
   Genes: SAP1_RS11720

104. Oxygen Independent coproporphyrinogen-III oxidase, EC 1.3.98.3, 1.3.99.22
   2 S-Adenosyl-L-methionine + Coproporphyrinogen III => 2 L-Methionine + 2 CO2 + 2 5'-Deoxyadenosine + Protoporphyrinogen IX  (cytoplasm)
   Genes: SAP1_RS28805

105. protoporphyrinogen oxidase (aerobic), EC 1.3.3.4
   Protoporphyrinogen IX + 1.5 O2 => Protoporphyrin + 3 H2O  (cytoplasm)
   Genes: SCO6041

106. 4-amino-5-hydroxymethyl-2-methylpyrimidine synthetase
   5-amino-1-(5-phospho-D-ribosyl)imidazole + 2 H+ => 4-Amino-5-hydroxymethyl-2-methylpyrimidine + Phosphate + Glycolaldehyde  (cytoplasm)
   Genes: SAP1_RS22130

107. hydroxymethylpyrimidine kinase (ATP), EC 2.7.1.49
   4-Amino-5-hydroxymethyl-2-methylpyrimidine + ATP => ADP + H+ + 4-Amino-2-methyl-5-phosphomethylpyrimidine  (cytoplasm)
   Genes: SAP1_RS37120

108. phosphomethylpyrimidine kinase, EC 2.7.4.7
   4-Amino-2-methyl-5-phosphomethylpyrimidine + ATP => ADP + 2-Methyl-4-amino-5-hydroxymethylpyrimidine diphosphate  (cytoplasm)
   Genes: SAP1_RS37120

109. hydroxymethylpyrimidine kinase (CTP)
   4-Amino-5-hydroxymethyl-2-methylpyrimidine + CTP => H+ + CDP + 4-Amino-2-methyl-5-phosphomethylpyrimidine  (cytoplasm)
   Genes: SAP1_RS37120

110. hydroxymethylpyrimidine kinase (UTP)
   4-Amino-5-hydroxymethyl-2-methylpyrimidine + UTP => H+ + 4-Amino-2-methyl-5-phosphomethylpyrimidine + UDP  (cytoplasm)
   Genes: SAP1_RS37120

111. hydroxymethylpyrimidine kinase (GTP)
   4-Amino-5-hydroxymethyl-2-methylpyrimidine + GTP => H+ + 4-Amino-2-methyl-5-phosphomethylpyrimidine + GDP  (cytoplasm)
   Genes: SAP1_RS37120

112. dihydroneopterin aldolase reversible, EC 4.1.2.25
   Dihydroneopterin <=> Glycolaldehyde + 6-hydroxymethyl dihydropterin  (cytoplasm)
   Genes: SAP1_RS24195

113. 6-hydroxymethyl-dihydropterin pyrophosphokinase, EC 2.7.6.3
   6-hydroxymethyl dihydropterin + ATP => 6-hydroxymethyl-dihydropterin pyrophosphate + AMP + H+  (cytoplasm)
   Genes: SAP1_RS24190

114. aspartate 1-decarboxylase, EC 4.1.1.11, 4.1.1.15
   L-Aspartate + H+ => CO2 + beta-Alanine  (cytoplasm)
   Genes: SAP1_RS37325 and SAP1_RS24120 and SAP1_RS18665

115. pantothenate synthase, EC 6.3.2.1
   (R)-Pantoate + ATP + beta-Alanine => H+ + Diphosphate + AMP + (R)-Pantothenate  (cytoplasm)
   Genes: SAP1_RS24280

116. pantothenate kinase, EC 2.7.1.33
   (R)-Pantothenate + ATP => ADP + H+ + D-4'-Phosphopantothenate  (cytoplasm)
   Genes: SAP1_RS24295

117. phosphopantothenate-cysteine ligase, EC 6.3.2.5
   CTP + L-Cysteine + D-4'-Phosphopantothenate => H+ + Diphosphate + CMP + N-((R)-4-Phosphopantothenoyl)-L-cysteine  (cytoplasm)
   Genes: SAP1_RS35420

118. phosphopantothenoylcysteine decarboxylase, EC 4.1.1.36
   N-((R)-4-Phosphopantothenoyl)-L-cysteine + H+ => CO2 + Pantetheine 4'-phosphate  (cytoplasm)
   Genes: SAP1_RS35420

119. L-aspartate oxidase, EC 1.5.99
   L-Aspartate + Fumarate => Iminoaspartate + H+ + Succinate  (cytoplasm)
   Genes: SAP1_RS24285 or SAP1_RS17635 or SAP1_RS16530

120. quinolinate synthase, EC 2.5.1.72
   Dihydroxyacetone phosphate + Iminoaspartate => Quinolinate + Phosphate + 2 H2O  (cytoplasm)
   Genes: SAP1_RS31195

121. nicotinate-nucleotide diphosphorylase (carboxylating), EC 2.4.2.19
   2 H+ + Quinolinate + 5-Phospho-alpha-D-ribose 1-diphosphate => CO2 + Nicotinate D-ribonucleotide + Diphosphate  (cytoplasm)
   Genes: SAP1_RS24290

122. Nicotinate-nucleotide dimethylbenzimidazole phosphoribosyltransferase, EC 2.4.2.21
   Nicotinate D-ribonucleotide + 5,6-Dimethylbenzimidazole => N1-(5-Phospho-alpha-D-ribosyl)-5,6-dimethylbenzimidazole + Nicotinate + H+  (cytoplasm)
   Genes: SAP1_RS31140 or SAP1_RS34985

123. alpha-ribazole 5-phosphate phosphatase, EC 3.1.3.73
   N1-(5-Phospho-alpha-D-ribosyl)-5,6-dimethylbenzimidazole + H2O => N1-(alpha-D-ribosyl)-5,6-dimethylbenzimidazole + Phosphate  (cytoplasm)

124. nicotinic acid mononucleotide pyrophosphorylase, EC 6.3.4.21
   H2O + ATP + Nicotinate + 5-Phospho-alpha-D-ribose 1-diphosphate => ADP + Diphosphate + Nicotinate D-ribonucleotide + Phosphate  (cytoplasm)
   Genes: SAP1_RS26685

125. L-aspartate oxidase, EC 1.4.3.16
   L-Aspartate + O2 => H+ + Hydrogen peroxide + Iminoaspartate  (cytoplasm)
   Genes: SAP1_RS24285 or SAP1_RS17635 or SAP1_RS16530

126. chorismate futalosine-lyase
   chorismate + Inosine + H+ + Phosphoenolpyruvate => H2O + Pyruvate + CO2 + futalosine + Phosphate  (cytoplasm)
   Genes: SAP1_RS24960

127. futalosine hydrolase
   futalosine + H2O => Hypoxanthine + de-Hypoxanthine futalosine  (cytoplasm)
   Genes: SAP1_RS20235

128. de-hypoxanthine futalosine synthase
   NAD+ + de-Hypoxanthine futalosine => H+ + Cyclic de-hypoxanthine futalosine + NADH  (cytoplasm)
   Genes: SAP1_RS19685 or SAP1_RS24920 or SAP1_RS24980

129. 1,4-dihydroxy-6-naphthoate synthase
   Cyclic de-hypoxanthine futalosine => D-Glyceraldehyde + 1,4-Dihydroxy-6-naphthoate  (cytoplasm)
   Genes: SAP1_RS20240

130. 1,4-dihydroxynaphthoate isomerization (hypothetical reaction)
   1,4-Dihydroxy-6-naphthoate => 1,4-Dihydroxy-2-naphthoate  (cytoplasm)

131. cyclic pyranopterin monophosphate synthase, EC 4.1.99.18
   H2O + GTP => cyclic pyranopterin monophosphate + Diphosphate  (cytoplasm)
   Genes: SAP1_RS33275 and SAP1_RS19025

132. Cob(II)yrinate a,c-diamide synthase (glutamine-hydrolysing)
   H2O + 2 ATP + Cobyrinic acid + 2 L-Glutamine => H+ + 2 ADP + 2 L-Glutamate + Cob(II)yrinate a,c diamide + Diphosphate  (cytoplasm)
   Genes: SAP1_RS33060

133. 3,4-Dihydroxy-2-butanone-4-phosphate synthase, EC 4.1.99.12
   D-Ribulose 5-phosphate => Formate + H+ + 3,4-dihydroxy-2-butanone 4-phosphate  (cytoplasm)
   Genes: SAP1_RS03240 or SAP1_RS35570 or SAP1_RS21340 or SAP1_RS09480

134. riboflavin synthase, EC 2.5.1.78, 2.5.1.9
   3,4-dihydroxy-2-butanone 4-phosphate + 4-(1-D-Ribitylamino)-5-aminouracil => Phosphate + 6,7-Dimethyl-8-(1-D-ribityl)lumazine + 2 H2O  (cytoplasm)
   Genes: SAP1_RS35575

135. riboflavin synthase, EC 2.5.1.9
   2 6,7-Dimethyl-8-(1-D-ribityl)lumazine => Riboflavin + 4-(1-D-Ribitylamino)-5-aminouracil  (cytoplasm)
   Genes: SAP1_RS35560

136. flavin reductase, EC 1.5.1.30, 1.5.1.41
   Riboflavin + H+ + NADPH => Reduced riboflavin + NADP+  (cytoplasm)
   Genes: SAP1_RS11210

137. riboflavin kinase, EC 2.7.1.26
   Riboflavin + ATP => FMN + H+ + ADP  (cytoplasm)
   Genes: SAP1_RS13320

138. FMN adenylyltransferase, EC 2.7.7.2
   FMN + H+ + ATP => Diphosphate + FAD  (cytoplasm)
   Genes: SAP1_RS13320

139. FMN reductase, EC 1.5.1.-, 1.5.1.36, 1.5.1.39
   FMN + NADH + H+ => NAD+ + Reduced FMN  (cytoplasm)
   Genes: SAP1_RS24680

140. 5,6-dimethylbenzimidazole synthase
   Reduced FMN + O2 => D-Erythrose 4-phosphate + Dialuric acid + 5,6-Dimethylbenzimidazole  (cytoplasm)

141. Erythrose 4-phosphate dehydrogenase, EC 1.2.1.72
   NAD+ + D-Erythrose 4-phosphate + H2O <=> NADH + 2 H+ + 4-Phospho-D-erythronate  (cytoplasm)
   Genes: SAP1_RS32480 or SAP1_RS15590 or SAP1_RS32480 or SAP1_RS15590

142. FMN reductase, EC 1.5.1.-, 1.5.1.38, 1.5.1.39
   FMN + NADPH + H+ => Reduced FMN + NADP+  (cytoplasm)
   Genes: SAP1_RS24680

143. Deaminido NAD diphosphatase, EC 3.6.1.22, 3.6.1.9
   Deamino-NAD+ + H2O => Nicotinate D-ribonucleotide + 2 H+ + AMP  (cytoplasm)
   Genes: SAP1_RS16010

144. 1-Deoxy-D-xylulose kinase, EC 2.7.1
   1-deoxy-D-xylulose + ATP => ADP + 1-deoxy-D-xylulose 5-phosphate + H+  (cytoplasm)
   Genes: SAP1_RS36985

145. FAD reductase, EC 1.5.1.30, 1.5.1.45
   H+ + FAD + NADPH => NADP+ + FADH2  (cytoplasm)
   Genes: SAP1_RS11210

146. GDP diphosphokinase, EC 2.7.6.5
   ATP + GDP => Guanosine 3',5'-bis(diphosphate) + H+ + AMP  (cytoplasm)
   Genes: SAP1_RS35250 or SAP1_RS12930

147. guanosine-3',5'-bis(diphosphate) 3'-diphosphatase, EC 3.1.7.2
   Guanosine 3',5'-bis(diphosphate) + H2O => Diphosphate + GDP  (cytoplasm)
   Genes: SAP1_RS35250 or SAP1_RS12930

148. glutathione hydralase
   Reduced glutathione + H2O => L-Glutamate + Cys-Gly  (cytoplasm)
   Genes: SAP1_RS10350 or SAP1_RS10250 or SAP1_RS10350 or SAP1_RS10250

149. GTP cyclohydrolase I, EC 3.5.4.16
   H2O + GTP => 2-Amino-4-hydroxy-6-(erythro-1,2,3-trihydroxypropyl)dihydropteridine triphosphate + H+ + Formate  (cytoplasm)
   Genes: SAP1_RS24180

150. alkaline phosphatase (Dihydroneopterin), EC 3.1.3.1
   3 H2O + 2-Amino-4-hydroxy-6-(erythro-1,2,3-trihydroxypropyl)dihydropteridine triphosphate => Dihydroneopterin + 2 H+ + 3 Phosphate  (cytoplasm)
   Genes: SAP1_RS30570 or SAP1_RS31700 or SAP1_RS30570 or SAP1_RS31700

151. Dihydroneopterin epimerase
   Dihydroneopterin <=> Dihydromonapterin  (cytoplasm)
   Genes: SAP1_RS24195

152. GTP cyclohydrolase II (25drapp), EC 3.5.4.25
   3 H2O + GTP => 2 H+ + Diphosphate + Formate + 2,5-Diamino-6-(ribosylamino)-4-(3H)-pyrimidinone 5'-phosphate  (cytoplasm)
   Genes: SAP1_RS03240 or SAP1_RS35570 or SAP1_RS21340 or SAP1_RS09480

153. diaminohydroxyphosphoribosylaminopryrimidine deaminase (25drapp), EC 3.5.4.26
   2,5-Diamino-6-(ribosylamino)-4-(3H)-pyrimidinone 5'-phosphate + H2O + H+ => 5-Amino-6-(5'-phosphoribosylamino)uracil + Ammonium  (cytoplasm)
   Genes: SCO2688

154. 5-amino-6-(5-phosphoribosylamino)uracil reductase, EC 1.1.1.193
   NADPH + H+ + 5-Amino-6-(5'-phosphoribosylamino)uracil => 5-Amino-6-(5'-phosphoribitylamino)uracil + NADP+  (cytoplasm)
   Genes: SCO2688 or SAP1_RS11615

155. pyrimidine phosphatase, EC 3.1.3.-, 3.1.3.104
   5-Amino-6-(5'-phosphoribitylamino)uracil + H2O => 4-(1-D-Ribitylamino)-5-aminouracil + Phosphate  (cytoplasm)

156. GTP cyclohydrolase III (2a5farapp)
   2 H2O + GTP => 2-Amino-5-formylamino-6-(5-phospho-D-ribosylamino)pyrimidin-4(3H)-one + H+ + Diphosphate  (cytoplasm)
   Genes: SAP1_RS03240 or SAP1_RS35570 or SAP1_RS21340 or SAP1_RS09480

157. GTP diphosphokinase, EC 2.7.6.5
   GTP + ATP => Guanosine 3'-diphosphate 5'-triphosphate + AMP + H+  (cytoplasm)
   Genes: SAP1_RS35250 or SAP1_RS12930

158. guanosine 3'-diphosphate 5'-triphosphate 3'-diphosphatase, EC 3.1.7.2
   Guanosine 3'-diphosphate 5'-triphosphate + H2O => GTP + Diphosphate  (cytoplasm)
   Genes: SAP1_RS35250 or SAP1_RS12930

159. guanosine-5'-triphosphate,3'-diphosphate diphosphatase, EC 3.6.1.11, 3.6.1.40
   Guanosine 3'-diphosphate 5'-triphosphate + H2O => Phosphate + H+ + Guanosine 3',5'-bis(diphosphate)  (cytoplasm)
   Genes: SAP1_RS18305

160. 1L-myo-inositol 2-Acetamido-2-deoxy-D-glucopyranoside synthesis (UDP-GlcNAc)
   H2O + UDP-N-acetyl-D-glucosamine + 1L-myo-Inositol 1-phosphate => 1D-myo-inositol 2-Acetamido-2-deoxy-D-glucopyranoside + H+ + Phosphate + UDP  (cytoplasm)
   Genes: SAP1_RS20730

161. 1L-myo-inositol 2-Acetamido-2-deoxy-D-glucopyranoside deacetylase
   1D-myo-inositol 2-Acetamido-2-deoxy-D-glucopyranoside + H2O => 1D-myo-inositol 2-deoxy-D-glucopyranoside + Acetate  (cytoplasm)
   Genes: SAP1_RS16320

162. cys-1L-myo-inositol 2-deoxy-D-glucopyranoside synthase
   1D-myo-inositol 2-deoxy-D-glucopyranoside + L-Cysteine + ATP => 2 H+ + Diphosphate + cys-1D-myo-inositol 2-deoxy-D-glucopyranoside + AMP  (cytoplasm)
   Genes: SAP1_RS20555 or SAP1_RS34245

163. mycothiol synthase
   cys-1D-myo-inositol 2-deoxy-D-glucopyranoside + Acetyl-CoA => mycothiol (reduced) + CoA  (cytoplasm)
   Genes: SAP1_RS20995

164. Lipoyl(octanoyl) transferase
   Octanoyl-ACP (n-C8:0ACP) + H+ => octanoate (protein bound) + acyl carrier protein  (cytoplasm)
   Genes: SAP1_RS31045

165. Malonyl-[ACP] methyltransferase
   S-Adenosyl-L-methionine + Malonyl-[acyl-carrier protein] => Malonyl-[acyl-carrier protein] methyl ester + S-Adenosyl-L-homocysteine  (cytoplasm)

166. 3-Oxo-glutaryl-[ACP] methyl ester synthase
   H+ + Malonyl-[acyl-carrier protein] + Malonyl-[acyl-carrier protein] methyl ester => acyl carrier protein + CO2 + 3-Oxo-glutaryl-[acyl-carrier protein] methyl ester  (cytoplasm)
   Genes: SAP1_RS14805 or SAP1_RS12450 or SAP1_RS29905 or SAP1_RS18985 or SAP1_RS15360 or SAP1_RS12025 or SAP1_RS14805 or SAP1_RS14810 or SAP1_RS18960 or SAP1_RS12450 or SAP1_RS29905 or SAP1_RS18985 or SAP1_RS12445 or SAP1_RS15360 or SAP1_RS12025 or SAP1_RS00960

167. 3-Oxo-glutaryl-[ACP] methyl ester reductase
   NADPH + 3-Oxo-glutaryl-[acyl-carrier protein] methyl ester + H+ => 3-Hydroxyglutaryl-[acyl-carrier protein] methyl ester + NADP+  (cytoplasm)
   Genes: SAP1_RS37075 or SAP1_RS05195 or SAP1_RS10165 or SAP1_RS18925 or SAP1_RS36100 or SAP1_RS32025 or SAP1_RS10165 or SAP1_RS13080 or SAP1_RS33310 or SAP1_RS34140 or SAP1_RS30350 or SAP1_RS12505 or SAP1_RS33175 or SAP1_RS18925 or SAP1_RS37075 or SAP1_RS05195 or SAP1_RS36100 or SAP1_RS10165

168. 3-Oxo-glutaryl-[ACP] methyl ester dehydratase, EC 4.2.1.59
   3-Hydroxyglutaryl-[acyl-carrier protein] methyl ester => H2O + Enoylglutaryl-[acyl-carrier protein] methyl ester  (cytoplasm)

169. Enoylglutaryl-[ACP] methyl ester reductase, EC 1.3.1.10
   NADPH + Enoylglutaryl-[acyl-carrier protein] methyl ester + H+ => Glutaryl-[acyl-carrier protein] methyl ester + NADP+  (cytoplasm)
   Genes: SAP1_RS12040 or SAP1_RS33315

170. 3-Oxo-pimeloyl-[ACP] methyl ester synthase
   Glutaryl-[acyl-carrier protein] methyl ester + H+ + Malonyl-[acyl-carrier protein] => acyl carrier protein + CO2 + 3-Oxo-pimeloyl-[acyl-carrier protein] methyl ester  (cytoplasm)
   Genes: SAP1_RS14805 or SAP1_RS12450 or SAP1_RS29905 or SAP1_RS18985 or SAP1_RS15360 or SAP1_RS12025 or SAP1_RS14805 or SAP1_RS14810 or SAP1_RS18960 or SAP1_RS12450 or SAP1_RS29905 or SAP1_RS18985 or SAP1_RS12445 or SAP1_RS15360 or SAP1_RS12025 or SAP1_RS00960

171. 3-Oxo-pimeloyl-[ACP] methyl ester reductase
   NADPH + 3-Oxo-pimeloyl-[acyl-carrier protein] methyl ester + H+ => 3-Hydroxypimeloyl-[acyl-carrier protein] methyl ester + NADP+  (cytoplasm)
   Genes: SAP1_RS37075 or SAP1_RS05195 or SAP1_RS10165 or SAP1_RS18925 or SAP1_RS36100 or SAP1_RS32025 or SAP1_RS10165 or SAP1_RS13080 or SAP1_RS33310 or SAP1_RS34140 or SAP1_RS30350 or SAP1_RS12505 or SAP1_RS33175 or SAP1_RS18925 or SAP1_RS37075 or SAP1_RS05195 or SAP1_RS36100 or SAP1_RS10165

172. 3-Oxo-pimeloyl-[ACP] methyl ester dehydratase, EC 4.2.1.59
   3-Hydroxypimeloyl-[acyl-carrier protein] methyl ester => Enoylpimeloyl-[acyl-carrier protein] methyl ester + H2O  (cytoplasm)

173. Enoylpimeloyl-[ACP] methyl ester reductase, EC 1.3.1.10
   H+ + Enoylpimeloyl-[acyl-carrier protein] methyl ester + NADPH => NADP+ + Pimeloyl-[acyl-carrier protein] methyl ester  (cytoplasm)
   Genes: SAP1_RS12040 or SAP1_RS33315

174. Pimeloyl-[ACP] methyl ester esterase, EC 3.1.1.85
   Pimeloyl-[acyl-carrier protein] methyl ester + H2O => Pimeloyl-[acyl-carrier protein] + Methanol  (cytoplasm)

175. 3-methyl-2-oxobutanoate hydroxymethyltransferase, EC 2.1.2.11
   5,10-Methylenetetrahydrofolate + H2O + 3-Methyl-2-oxobutanoate => 2-Dehydropantoate + 5,6,7,8-Tetrahydrofolate  (cytoplasm)
   Genes: SAP1_RS30705

176. 2-dehydropantoate 2-reductase, EC 1.1.1.169
   NADPH + 2-Dehydropantoate + H+ => (R)-Pantoate + NADP+  (cytoplasm)
   Genes: SAP1_RS09700

177. NAD diphosphatase, EC 3.6.1.22, 3.6.1.9
   NAD+ + H2O => NMN + 2 H+ + AMP  (cytoplasm)
   Genes: SAP1_RS16010

178. nicotinamide-nucleotide adenylyltransferase, EC 2.7.7.1, 2.7.7.18
   ATP + NMN + H+ => NAD+ + Diphosphate  (cytoplasm)
   Genes: SAP1_RS28345

179. NAD kinase, EC 2.7.1.23
   NAD+ + ATP => ADP + H+ + NADP+  (cytoplasm)
   Genes: SAP1_RS33495 or SAP1_RS05695

180. NAD synthase (glutamine-hydrolysing), EC 6.3.5.1
   H2O + ATP + L-Glutamine + Deamino-NAD+ => NAD+ + H+ + Diphosphate + AMP + L-Glutamate  (cytoplasm)
   Genes: SAP1_RS30730

181. nicotinamidase, EC 3.5.1.19
   Nicotinamide + H2O => Ammonium + Nicotinate  (cytoplasm)
   Genes: SAP1_RS26680

182. peptidyl-carrier-protein phosphodiesterase (redO)
   peptidyl carrier protein (redO) + H2O => apoprotein + H+ + Pantetheine 4'-phosphate  (cytoplasm)
   Genes: SAP1_RS22540

183. pyridoxine 5'-phosphate oxidase, EC 1.4.3.5
   Pyridoxine 5'-phosphate + O2 => Hydrogen peroxide + Pyridoxal 5'-phosphate  (cytoplasm)
   Genes: SAP1_RS20010

184. Pyridoxal 5-phosphate synthase
   D-Ribulose 5-phosphate + L-Glutamine + Dihydroxyacetone phosphate => 3 H2O + L-Glutamate + H+ + Phosphate + Pyridoxal 5'-phosphate  (cytoplasm)
   Genes: SAP1_RS35205 and SAP1_RS35200

185. threonine-phosphate synthase
   L-Threonine + ATP => L-Threonine O-3-phosphate + H+ + ADP  (cytoplasm)

186. threonine-phosphate decarboxylase
   L-Threonine O-3-phosphate + H+ => CO2 + D-1-Aminopropan-2-ol O-phosphate  (cytoplasm)

187. tyrosine lyase, EC 4.1.99.19
   S-Adenosyl-L-methionine + NADPH + L-Tyrosine => p-Cresol + NADP+ + H+ + 5'-Deoxyadenosine + dehydroglycine + L-Methionine  (cytoplasm)
   Genes: SAP1_RS31455

188. acyl-carrier-protein phosphodiesterase (actinorhodin)
   H2O + acyl carrier protein (specific to actinorhodin PKS) => apoprotein [acyl carrier protein] (ACT) + H+ + Pantetheine 4'-phosphate  (cytoplasm)
   Genes: SAP1_RS22540

189. acyl-carrier protein synthase (actinorhodin)
   CoA + apoprotein [acyl carrier protein] (ACT) => Adenosine 3',5'-bisphosphate + H+ + acyl carrier protein (specific to actinorhodin PKS)  (cytoplasm)
   Genes: SAP1_RS25695

190. acyl-carrier-protein phosphodiesterase (calcium-dependent antibiotics)
   acyl carrier protein (specific to CDA) + H2O => H+ + apoprotein [acyl carrier protein] (CDA) + Pantetheine 4'-phosphate  (cytoplasm)
   Genes: SAP1_RS22540

191. acyl-carrier protein synthase (calcium-dependent antibiotics)
   CoA + apoprotein [acyl carrier protein] (CDA) => Adenosine 3',5'-bisphosphate + H+ + acyl carrier protein (specific to CDA)  (cytoplasm)
   Genes: SAP1_RS09260 or SAP1_RS15140

192. acyl-carrier-protein phosphodiesterase (redL)
   H2O + acyl carrier protein (specific to RED(redL)) => apoprotein [acyl carrier protein] (RED - redL) + Pantetheine 4'-phosphate + H+  (cytoplasm)
   Genes: SAP1_RS22540

193. acyl-carrier protein synthase (redL)
   CoA + apoprotein [acyl carrier protein] (RED - redL) => Adenosine 3',5'-bisphosphate + H+ + acyl carrier protein (specific to RED(redL))  (cytoplasm)
   Genes: SAP1_RS25695

194. acyl-carrier-protein phosphodiesterase (redN)
   H2O + acyl carrier protein (specific to RED(redN)) => apoprotein [acyl carrier protein] (RED - redN) + Pantetheine 4'-phosphate + H+  (cytoplasm)
   Genes: SAP1_RS22540

195. acyl-carrier protein synthase (redN)
   CoA + apoprotein [acyl carrier protein] (RED - redN) => Adenosine 3',5'-bisphosphate + H+ + acyl carrier protein (specific to RED(redN))  (cytoplasm)
   Genes: SAP1_RS25695

196. acyl-carrier-protein phosphodiesterase (redQ)
   acyl carrier protein (specific to RED(redQ)) + H2O => Pantetheine 4'-phosphate + H+ + apoprotein [acyl carrier protein] (RED - redQ)  (cytoplasm)
   Genes: SAP1_RS22540

197. acyl-carrier protein synthase (redQ)
   CoA + apoprotein [acyl carrier protein] (RED - redQ) => acyl carrier protein (specific to RED(redQ)) + Adenosine 3',5'-bisphosphate + H+  (cytoplasm)
   Genes: SAP1_RS25695